Pathway: Pertussis - Achromobacter sp. 77
KEGG pathway acho05133
Organism: Achromobacter sp. 77 (Prokaryotes > Bacteria > Betaproteobacteria > Achromobacter)
Projected from a reference pathway through KEGG orthologs, so not all of it need apply to this organism.
Only part of this genome's gene assignments is listed here.
Class: Human Diseases > Infectious disease: bacterial

Pertussis, also known as whooping cough, is an acute respiratory infectious disease caused by a bacteria called Bordetella Pertussis. The characteristic symptoms are paroxysmal cough, inspiratory wheezing and post-tussive vomiting. Following the inhalation of respiratory secretions from an infected individual, bacteria enter the upper respiratory tract and adhere to epithelial cells. Several adhesion factors have been implicated: the filamentous hemagglutinin (FHA), fimbriae, and pertactin (Prn). Pertussis toxin (Ptx) and adenylate cyclase toxin (ACT) have been identified so far as major protein toxins of B. pertussis. PTX is a hexameric AB5-type exotoxin. Catalytic A subunit catalyzes the ADP-ribosylation of the Gi subunits of the heterotrimeric G protein, then inhibits multiple downstream pathways. ACT is able to penetrate the cytoplasmic membrane of host cells and becomes activated through the cleavage and the binding of calmodulin (CaM). Activated ACT converts ATP to cyclic AMP and subverts cellular signaling pathways.

## Genes
* H4P35_02245: TolC family outer membrane protein [K12340]
* pagP (H4P35_03580): lipid IV(A) palmitoyltransferase PagP [K12973; EC 2.3.1.251]
